One subsystem of 1460650.0 (lanl/friendlyNets), a genome-scale metabolic model of Bacillus sp. JCM 19056: 16 reactions and 18 genes.
The model file names no subsystems; reactions are grouped by the subsystem or pathway that their identifiers have in BiGG, VMH, KEGG or MetaCyc, so a group may be only a fragment of its pathway.

reaction | equation | compartment | EC | gene rule | PMID
5,6,7,8-tetrahydrobiopterin:NAD+ oxidoreductase | Dihydrobiopterin + NADH + H+ ⇌ Tetrahydrobiopterin + NAD | cytosol | 1.5.1.34, 1.6.99.7 | WP_031379019.1 or WP_004393039.1 or WP_031378881.1 or WP_077721745.1 | -
5,6,7,8-tetrahydrobiopterin:NADP+ oxidoreductase | NADPH + H+ + Dihydrobiopterin ⇌ NADP + Tetrahydrobiopterin | cytosol | 1.5.1.34 | WP_031379019.1 or WP_004393039.1 or WP_031378881.1 or WP_077721745.1 | -
chorismate:L-glutamine aminotransferase | L-Glutamine + Chorismate ⇌ L-Glutamate + ADC | cytosol | 2.6.1.85 | WP_003150674.1 or WP_024084798.1 | -
7,8-dihydropteroate:L-glutamate ligase (ADP-forming) | ATP + L-Glutamate + Dihydropteroate → ADP + Phosphate + H+ + Dihydrofolate | cytosol | 6.3.2.12, 6.3.2.17 | WP_077722653.1 and WP_077722653.1 | -
Tetrahydrofolate:L-glutamate gamma-ligase (ADP-forming) | ATP + L-Glutamate + Tetrahydrofolate → THF-L-glutamate + ADP + Phosphate + H+ | cytosol | 6.3.2.17 | WP_077722653.1 | -
4-amino-4-deoxychorismate pyruvate-lyase | ADC → Pyruvate + H+ + ABEE | cytosol | 4.1.3.38 | WP_176283087.1 | -
2-amino-4-hydroxy-6-hydroxymethyl-7,8-dihydropteridine-diphosphate:4-aminobenzoate 2-amino-4-hydroxydihydropteridine-6-methenyltransferase | ABEE + 2-Amino-4-hydroxy-6-hydroxymethyl-7-8-dihydropteridinediphosphate → PPi + H+ + Dihydropteroate | cytosol | 2.5.1.15 | WP_025854071.1 or WP_003150672.1 | -
2-amino-4-hydroxy-6-hydroxymethyl-7,8-dihydropteridine:4-aminobenzoate 2-amino-4-hydroxydihydropteridine-6-methenyltransferase | ABEE + 6-hydroxymethyl dihydropterin ⇌ H2O + Dihydropteroate | cytosol | 2.5.1.15 | WP_025854071.1 or WP_003150672.1 | -
GTP 8,9-hydrolase | H2O + GTP → Formamidopyrimidine nucleoside triphosphate | cytosol | 3.5.4.16 | WP_003153448.1 | -
formamidopyrimidine nucleoside triphosphate amidohydrolase | Formamidopyrimidine nucleoside triphosphate + H2O ⇌ 2,5-Diaminopyrimidine nucleoside triphosphate + Formate + H+ | cytosol | 3.5.4.16 | WP_003153448.1 | -
2,5-Diaminopyrimidine nucleoside triphosphate mutase | 2,5-Diaminopyrimidine nucleoside triphosphate ⇌ 2,5-Diamino-6-(5'-triphosphoryl-3',4'-trihydroxy-2'-oxopentyl)- amino-4-oxopyrimidine | cytosol | 3.5.4.16 | WP_176283169.1 or WP_176283298.1 or WP_003153448.1 | -
2-Amino-4-hydroxy-6-(erythro-1,2,3-trihydroxypropyl) dihydropteridine triphosphate hydrolase | 2,5-Diamino-6-(5'-triphosphoryl-3',4'-trihydroxy-2'-oxopentyl)- amino-4-oxopyrimidine → 7,8-Dihydroneopterin 3'-triphosphate + H2O | cytosol | 3.5.4.16 | WP_003153448.1 or WP_146284348.1 | -
2-Amino-4-hydroxy-6-(erythro-1,2,3-trihydroxypropyl) dihydropteridine triphosphate phosphohydrolase (alkaline optimum) | 3 H2O + 7,8-Dihydroneopterin 3'-triphosphate → 3 Phosphate + 3 H+ + Dihydroneopterin | cytosol | 3.1.3.1 | WP_077721994.1 or WP_077721748.1 | -
2-amino-4-hydroxy-6-(D-erythro-1,2,3-trihydroxypropyl)-7,8-dihydropteridine glycolaldehyde-lyase | Dihydroneopterin ⇌ Glycolaldehyde + 6-hydroxymethyl dihydropterin | cytosol | 4.1.2.25 | WP_003150671.1 | -
ATP:2-amino-4-hydroxy-6-hydroxymethyl-7,8-dihydropteridine 6'-pyrophosphotransferase | ATP + 6-hydroxymethyl dihydropterin → AMP + H+ + 2-Amino-4-hydroxy-6-hydroxymethyl-7-8-dihydropteridinediphosphate | cytosol | 2.7.6.3 | WP_025854071.1 | -
7-aminomethyl-7-carbaguanine:NADP+ oxidoreductase | Base Q + 2 NADP ⇌ 7-Cyano-7-deazaguanine + 2 NADPH + 3 H+ | cytosol | 1.7.1.13 | WP_003154673.1 | -

Subsystem: Folate biosynthesis